515619.6 (emmamglass/PATHGENN): Ubiquinone and other terpenoid-quinone biosynthesis
Organism: Agathobacter rectalis ATCC 33656
10 reactions and 11 genes.
The model file names no subsystems; reactions are grouped by the subsystem or pathway that their identifiers have in BiGG, VMH, KEGG or MetaCyc, so a group may be only a fragment of its pathway.
Identifiers like cohn:KCTCHS21_33550 are KEGG genes, often of other species, which seem to stand in for this genome's matching genes.

1. R05614, EC 2.1.1.64
   S-Adenosyl-L-methionine + 2-Octaprenyl-3-methyl-5-hydroxy-6-methoxy-1,4-benzoquinone <=> S-Adenosyl-homocysteine + Ubiquinone-8 + 3 H+  (cytosol)
   Genes: cohn:KCTCHS21_33550

2. S-Adenosyl-L-Methionine:3-(All-Trans-Octaprenyl)Benzene-1,2-Diol 2-O-Methyltransferase, EC 2.1.1.222
   2-Octaprenyl-6-hydroxyphenol + S-Adenosyl-L-methionine <=> 2-Octaprenyl-6-methoxyphenol + S-Adenosyl-homocysteine + H+  (cytosol)
   Genes: cohn:KCTCHS21_33550

3. S-Adenosyl-L-Methionine:3-Polyprenylcatechol 1-O-Methyltransferase;, EC 2.1.1.-, 2.1.1.222
   3-Polyprenylcatechol + S-Adenosyl-L-methionine <=> 2-Polyprenyl-6-methoxyphenol + S-Adenosyl-homocysteine + H+  (cytosol)
   Genes: cohn:KCTCHS21_33550

4. R08781, EC 2.1.1.114, 2.1.1.64
   2-Polyprenyl-3-methyl-5-hydroxy-6-methoxy-1,4-benzoquinone + S-Adenosyl-L-methionine <=> Q + S-Adenosyl-homocysteine  (cytosol)
   Genes: cohn:KCTCHS21_33550

5. Nadh:Menaquinone Oxidoreductase, EC 1.6.5.2
   mql7 + NADH + H+ <=> Menaquinol + NAD  (cytosol)
   Genes: mzh:Mzhil_1248 or mhi:Mhar_2273 or vga:BSQ33_18820 or pta:HPL003_03345

6. Sephchc Synthase, EC 2.2.1.9
   Isochorismate + 2-Oxoglutarate + H+ => 2-Succinyl-5-enolpyruvyl-6-hydroxy-3-cyclohexene-1-carboxylate + CO2  (cytosol)
   Genes: tpi:TREPR_2540

7. 4-Hydroxybenzoyl-CoA hydrolase, EC 3.1.2.23
   4-Hydroxybenzoyl-CoA + H2O => 4-Hydroxybenzoate + CoA + H+  (cytosol)
   Genes: ppse:BN5_3084

8. Tyrosine Transaminase, EC 2.6.1.1, 2.6.1.5, 2.6.1.57
   L-Tyrosine + 2-Oxoglutarate <=> L-Glutamate + p-hydroxyphenylpyruvate  (cytosol)
   Genes: ere:EUBREC_1390 or ere:EUBREC_0560 or mdv:C5Q96_00430

9. 4-Hydroxyphenylpyruvate:Oxygen Oxidoreductase (Hydroxylating,Decarboxylating), EC 1.13.11.27
   O2 + p-hydroxyphenylpyruvate => Homogentisate + CO2  (cytosol)

10. (1R,6R)-6-hydroxy-2-succinylcyclohexa-2,4-diene-1-carboxylate hydrolyase (2-succinylbenzoate-forming), EC 4.2.1.113
   SHCHC => Succinylbenzoate + H2O  (cytosol)
   Genes: aap:NT05HA_0092

Genes: cohn:KCTCHS21_33550, mzh:Mzhil_1248, mhi:Mhar_2273, vga:BSQ33_18820, pta:HPL003_03345, tpi:TREPR_2540, ppse:BN5_3084, ere:EUBREC_1390, ere:EUBREC_0560, mdv:C5Q96_00430, aap:NT05HA_0092